One subsystem of Generated by homology with MetaCyc database (JunGeng/Microbiota-D3), a genome-scale metabolic model of Blautia hansenii DSM 20583: 7 reactions and 8 genes.

- L-glutamate <=> D-glutamate in the system. glutamate racemase (EC 5.1.1.3), encoded by murI [WP_004221513.1]. Rhea 12816; KEGG R00260.
- ATP + UDP-N-acetyl-alpha-D-muramoyl-L-alanine + D-glutamate => ADP + H+ + phosphate + UDP-N-acetyl-alpha-D-muramoyl-L-alanyl-D-glutamate in the system. UDP-N-acetylmuramoylalanine--D-glutamate ligase;UDP-N-acetylmuramoyl-L-alaninemdashD-glutamate ligase (EC 6.3.2.9), encoded by murD [WP_004222907.1]. Rhea 16430; KEGG R02783.
- ATP + 2 D-alanine => ADP + D-alanyl-D-alanine + H+ + phosphate in the system. D-alanine-D-alanine ligase;D-alaninemdashD-alanine ligase;D-alanine--D-alanine ligase;D-alanine:D-alanine ligase (EC 6.3.2.4), encoded by CGC63_RS01735 [WP_004221543.1]. Rhea 11224; KEGG R01150.
- ATP + UDP-N-acetyl-alpha-D-muramoyl-L-alanyl-gamma-D-glutamyl-L-lysine + D-alanyl-D-alanine => ADP + UDP-N-acetyl-alpha-D-muramoyl-L-alanyl-gamma-D-glutamyl-L-lysyl-D-alanyl-D-alanine + H+ + phosphate in the system. UDP-N-acetylmuramoyl-tripeptide--D-alanyl-D-alanine ligase (EC 6.3.2.10), encoded by CGC63_RS01740 [WP_004221540.1]. Rhea 16086; KEGG R04573.
- phosphoenolpyruvate + UDP-N-acetyl-alpha-D-glucosamine => phosphate + UDP-N-acetyl-alpha-D-glucosamine-enolpyruvate in the system. UDP-N-acetylglucosamine 1-carboxyvinyltransferase;UDP-N-acetylglucosamine enolpyruvyl transferase (EC 2.5.1.7), encoded by CGC63_RS00640 [WP_003023146.1] or murA [WP_009246737.1]. Rhea 18682; KEGG R00660.
- NADPH + H+ + UDP-N-acetyl-alpha-D-glucosamine-enolpyruvate => NADP+ + UDP-N-acetyl-alpha-D-muramate in the system. UDP-N-acetylenolpyruvylglucosamine reductase;UDP-N-acetylenolpyruvoylglucosamine reductase (EC 1.3.1.98), encoded by murB [WP_003022833.1]. Rhea 12250; KEGG R03192.
- ATP + L-alanine + UDP-N-acetyl-alpha-D-muramate => ADP + UDP-N-acetyl-alpha-D-muramoyl-L-alanine + H+ + phosphate in the system. UDP-N-acetylmuramatemdashL-alanine ligase;UDP-N-acetylmuramate--L-alanine ligase;UDP-N-acetylmuramoyl--L-alanine ligase (EC 6.3.2.8), encoded by murC [WP_009246871.1]. Rhea 23373; KEGG R03193.

Subsystem: UDP-N-acetylmuramoyl-pentapeptide biosynthesis II (lysine-containing)